AGORA2 Escherichia coli Envira 10 1: Pyrimidine synthesis
Organism: Escherichia coli Envira 10 1
23 reactions and 21 genes.

1. Carbamoyl-Phosphate Synthase (Glutamine-Hydrolysing) (CBPS), EC 6.3.5.5
   2 ATP + L-glutamine + H2O + Bicarbonate -> 2 ADP + Carbamoyl phosphate + L-glutamate + 2 H+ + phosphate  (cytosol)
   Genes: 1115998.3.492_4.peg or 1115998.3.493_1.peg

2. aspartate carbamoyltransferase (ASPCT), EC 2.1.3.2
   L-aspartate + Carbamoyl phosphate -> N-Carbamoyl-L-aspartate + H+ + phosphate  (cytosol)
   Genes: 1115998.3.5367_5.peg

3. Dihydroorotase (DHORTS), EC 3.5.2.3
   (S)-dihydroorotate + H2O <-> N-Carbamoyl-L-aspartate + H+  (cytosol)
   Genes: 1115998.3.1560_6.peg

4. CTP Synthase (Glutamine) (CTPS2), EC 6.3.4.2
   ATP + L-glutamine + H2O + UTP -> ADP + CTP + L-glutamate + 2 H+ + phosphate  (cytosol)
   Genes: 1115998.3.3670_19.peg

5. dihydoorotic acid dehydrogenase (quinone8) (DHORD2), EC 1.3.5.2
   (S)-dihydroorotate + Ubiquinone-8 -> Orotate + Ubiquinol-8  (cytosol)
   Genes: 1115998.3.1437_12.peg

6. Orotidine-5-phosphate pyrophosphate phosphoribosyltransferase (OROTPT), EC 2.4.2.10
   Orotate + 5-Phospho-alpha-D-ribose 1-diphosphate -> Orotidine 5-phosphate + Diphosphate  (cytosol)
   Genes: 1115998.3.4731_13.peg

7. Orotidine-5-Phosphate Decarboxylase (OMPDC), EC 4.1.1.23
   H+ + Orotidine 5-phosphate -> CO2 + UMP  (cytosol)
   Genes: 1115998.3.1911_14.peg

8. dihydroorotic acid (menaquinone-8) (DHORD5), EC 1.3.5.2
   (S)-dihydroorotate + Menaquinone 8 -> Menaquinol 8 + Orotate  (cytosol)
   Genes: 1115998.3.1437_12.peg

9. Uridine Kinase (ATP:Uridine) (URIK1), EC 2.7.1.213, 2.7.1.48
   ATP + Uridine -> ADP + H+ + UMP  (cytosol)
   Genes: ECENVIRA101_RS14615 or WP_001295424.1 or (ECENVIRA101_RS18465 or WP_000808376.1)

10. cytidine kinase (dCTP:Cytidine) (URIK10), EC 2.7.1.48
   Cytidine + dCTP -> CMP + dCDP + H+  (cytosol)
   Genes: ECENVIRA101_RS14615 or (WP_000808376.1 or ECENVIRA101_RS18465)

11. cytidine kinase (dUTP:Cytidine) (URIK11), EC 2.7.1.48
   Cytidine + dUTP -> CMP + dUDP + H+  (cytosol)
   Genes: ECENVIRA101_RS14615 or (WP_000808376.1 or ECENVIRA101_RS18465)

12. cytidine kinase (dATP:Cytidine) (URIK12), EC 2.7.1.48
   Cytidine + dATP -> CMP + dADP + H+  (cytosol)
   Genes: ECENVIRA101_RS14615 or (WP_000808376.1 or ECENVIRA101_RS18465)

13. cytidine kinase (dGTP:Cytidine) (URIK13), EC 2.7.1.48
   Cytidine + dGTP -> CMP + dGDP + H+  (cytosol)
   Genes: ECENVIRA101_RS14615 or (WP_000808376.1 or ECENVIRA101_RS18465)

14. cytidine kinase (dTTP:Cytidine) (URIK14), EC 2.7.1.48
   Cytidine + dTTP -> CMP + dTDP + H+  (cytosol)
   Genes: ECENVIRA101_RS14615 or (WP_000808376.1 or ECENVIRA101_RS18465)

15. uridine kinase (GTP:Uridine) (URIK2), EC 2.7.1.48
   GTP + Uridine -> GDP + H+ + UMP  (cytosol)
   Genes: ECENVIRA101_RS14615 or WP_001295424.1 or (WP_000808376.1 or ECENVIRA101_RS18465)

16. uridine kinase (ITP:Uridine) (URIK3), EC 2.7.1.48
   ITP(3-) + Uridine -> H+ + IDP(3-) + UMP  (cytosol)
   Genes: ECENVIRA101_RS14615 or WP_001295424.1 or (ECENVIRA101_RS18465 or WP_000808376.1)

17. uridine kinase (UTP:Uridine) (URIK4), EC 2.7.1.48
   Uridine + UTP -> H+ + UDP + UMP  (cytosol)
   Genes: ECENVIRA101_RS14615 or (ECENVIRA101_RS18465 or WP_000808376.1)

18. uridine kinase (dCTP:Uridine) (URIK5), EC 2.7.1.48
   dCTP + Uridine -> dCDP + H+ + UMP  (cytosol)
   Genes: ECENVIRA101_RS14615 or (ECENVIRA101_RS18465 or WP_000808376.1)

19. uridine kinase (dUTP:Uridine) (URIK6), EC 2.7.1.48
   dUTP + Uridine -> dUDP + H+ + UMP  (cytosol)
   Genes: ECENVIRA101_RS14615 or (ECENVIRA101_RS18465 or WP_000808376.1)

20. uridine kinase (dATP:Uridine) (URIK7), EC 2.7.1.48
   dATP + Uridine -> dADP + H+ + UMP  (cytosol)
   Genes: ECENVIRA101_RS14615 or (ECENVIRA101_RS18465 or WP_000808376.1)

21. uridine kinase (dGTP:Uridine) (URIK8), EC 2.7.1.48
   dGTP + Uridine -> dGDP + H+ + UMP  (cytosol)
   Genes: ECENVIRA101_RS14615 or (WP_000808376.1 or ECENVIRA101_RS18465)

22. uridine kinase (dTTP:Uridine) (URIK9), EC 2.7.1.48
   dTTP + Uridine -> dTDP + H+ + UMP  (cytosol)
   Genes: ECENVIRA101_RS14615 or (WP_000808376.1 or ECENVIRA101_RS18465)

23. yUMP synthetase (YUMPS), EC 4.2.1.70
   alpha-D-Ribose 5-phosphate + uracil <-> H2O + Pseudouridine 5-phosphate  (cytosol)
   Genes: (ECENVIRA101_RS15850 and ECENVIRA101_RS21050) or ((WP_000846343.1 or ECENVIRA101_RS07870) and ECENVIRA101_RS02500 and ECENVIRA101_RS15215 and ECENVIRA101_RS09385 and ECENVIRA101_RS17425 and ECENVIRA101_RS08470)

Genes: 1115998.3.5367_5.peg, 1115998.3.492_4.peg, 1115998.3.493_1.peg, 1115998.3.3670_19.peg, 1115998.3.1437_12.peg, 1115998.3.1560_6.peg, 1115998.3.1911_14.peg, 1115998.3.4731_13.peg, ECENVIRA101_RS14615, WP_001295424.1, ECENVIRA101_RS18465, WP_000808376.1, ECENVIRA101_RS15850, ECENVIRA101_RS21050, WP_000846343.1, ECENVIRA101_RS07870, ECENVIRA101_RS02500, ECENVIRA101_RS15215, ECENVIRA101_RS09385, ECENVIRA101_RS17425, ECENVIRA101_RS08470